One subsystem of Path2Models BMID000000142833, a genome-scale metabolic model of Salmonella enterica subsp. enterica serovar Typhi str. Ty21a: 6 reactions and 6 genes.
The model assigns no subsystems; reactions are grouped by the KEGG pathway of their KEGG reaction, so a group may be only a fragment of its pathway. Arrows are two-way because the pipeline did not curate directions.

1. beta-alanine:2-oxoglutarate aminotransferase, EC 2.6.1.19, 2.6.1.55
   3-oxopropanoate + L-glutamate ⇌ beta-alanine zwitterion + 2-oxoglutarate  (intracellular)
   Genes: MetaCyc_GH9O_3460_MONOMER

2. (R)-Pantoate:beta-alanine ligase (AMP-forming), EC 6.3.2.1
   H(+) + diphosphate(3-) + AMP + (R)-pantothenate ⇌ beta-alanine zwitterion + ATP + (R)-pantoate  (intracellular)
   Genes: MetaCyc_GH9O_222_MONOMER

3. L-aspartate 1-carboxy-lyase (beta-alanine-forming), EC 4.1.1.11, 4.1.1.15
   H(+) + L-aspartate(1-) ⇌ CO(2) + beta-alanine zwitterion  (intracellular)
   Genes: MetaCyc_GH9O_221_MONOMER

4. 3-Hydroxypropionyl-CoA hydro-lyase, EC 4.2.1.116, 4.2.1.17
   H2O + acryloyl-CoA(4-) ⇌ 3-hydroxypropanoyl-CoA(4-)  (intracellular)
   Genes: MetaCyc_GH9O_3218_MONOMER

5. 5,6-Dihydrouracil:NAD+ oxidoreductase, EC 1.3.1.1
   H(+) + NADH(2-) + uracil ⇌ 5,6-dihydrouracil + NAD(+)  (intracellular)
   Genes: MetaCyc_GH9O_827_MONOMER

6. 4-aminobutanal:NAD+ 1-oxidoreductase, EC 1.2.1.-, 1.2.1.19, 1.2.1.3
   H2O + 4-ammoniobutanal + NAD(+) ⇌ 2 H(+) + NADH(2-) + 4-aminobutanoate  (intracellular)
   Genes: MetaCyc_GH9O_1685_MONOMER

Subsystem: beta-Alanine metabolism